Transport, Inner Membrane in an organism or community that the file does not name
Subsystem of bin28.fa_assembly.RAST.mdl (vicru93/Community-scale-metabolic-modelling-in-AD), a genome-scale metabolic model of an organism or community that the file does not name. It holds 12 reactions and 30 genes.
The model file names no subsystems; reactions are grouped by the subsystem or pathway that their identifiers have in BiGG, VMH, KEGG or MetaCyc, so a group may be only a fragment of its pathway.

reaction | equation | compartment | EC | gene rule | PMID
ATP phosphohydrolase (glycerol-3-phosphate-importing) | H2O [cytosol] + ATP [cytosol] + Glycerol-3-phosphate [extracellular space] → ADP [cytosol] + Phosphate [cytosol] + H+ [cytosol] + Glycerol-3-phosphate [cytosol] | several | 3.6.3.20 | bin28.fa_assembly.RAST.CDS.1146_mRNA and bin28.fa_assembly.RAST.CDS.1146 | -
Na+/glutamate symport | L-Glutamate [extracellular space] + Na+ [extracellular space] ⇌ L-Glutamate [cytosol] + Na+ [cytosol] | several | - | bin28.fa_assembly.RAST.CDS.514 and bin28.fa_assembly.RAST.CDS.514_mRNA | -
Xanthine ion-coupled transport | H+ [extracellular space] + XAN [extracellular space] ⇌ H+ [cytosol] + XAN [cytosol] | several | 2.A.40.-.- | bin28.fa_assembly.RAST.CDS.319 and bin28.fa_assembly.RAST.CDS.319_mRNA | -
L-arabinose transport via ABC system | H2O [cytosol] + ATP [cytosol] + L-Arabinose [extracellular space] → ADP [cytosol] + Phosphate [cytosol] + H+ [cytosol] + L-Arabinose [cytosol] | several | - | bin28.fa_assembly.RAST.CDS.361_mRNA and bin28.fa_assembly.RAST.CDS.361 | -
Maltose-ABC transport | H2O [cytosol] + ATP [cytosol] + Maltose [extracellular space] → ADP [cytosol] + Phosphate [cytosol] + H+ [cytosol] + Maltose [cytosol] | several | 3.6.3.18, 3.6.3.19 | (bin28.fa_assembly.RAST.CDS.254_mRNA and bin28.fa_assembly.RAST.CDS.254) or (bin28.fa_assembly.RAST.CDS.248 and bin28.fa_assembly.RAST.CDS.247_mRNA and bin28.fa_assembly.RAST.CDS.253 and bin28.fa_assembly.RAST.CDS.1063_mRNA and bin28.fa_assembly.RAST.CDS.247 and bin28.fa_assembly.RAST.CDS.1063 and bin28.fa_assembly.RAST.CDS.248_mRNA and bin28.fa_assembly.RAST.CDS.253_mRNA) or (bin28.fa_assembly.RAST.CDS.361_mRNA and bin28.fa_assembly.RAST.CDS.361) | -
monosaccharide-transporting ATPase | H2O [cytosol] + ATP [cytosol] + D-Ribose [extracellular space] → ADP [cytosol] + Phosphate [cytosol] + H+ [cytosol] + D-Ribose [cytosol] | several | 3.6.3.17 | bin28.fa_assembly.RAST.CDS.98 and bin28.fa_assembly.RAST.CDS.1304 and bin28.fa_assembly.RAST.CDS.98_mRNA and bin28.fa_assembly.RAST.CDS.1304_mRNA | -
D-Glucose-ABC transport | H2O [cytosol] + ATP [cytosol] + D-Glucose [extracellular space] → ADP [cytosol] + Phosphate [cytosol] + D-Glucose [cytosol] + H+ [cytosol] | several | 7.5.2.- | bin28.fa_assembly.RAST.CDS.361_mRNA and bin28.fa_assembly.RAST.CDS.361 | -
Adenosylcobalamin transport via ABC system (periplasm) | H2O [cytosol] + ATP [cytosol] + Calomide [extracellular space] → ADP [cytosol] + Phosphate [cytosol] + H+ [cytosol] + Calomide [cytosol] | several | 3.6.3.33 | bin28.fa_assembly.RAST.CDS.60_mRNA and bin28.fa_assembly.RAST.CDS.60 | -
arginine/ornithine antiporter (periplasm) | L-Arginine [extracellular space] + Ornithine [cytosol] ⇌ L-Arginine [cytosol] + Ornithine [extracellular space] | several | - | bin28.fa_assembly.RAST.CDS.72_mRNA and bin28.fa_assembly.RAST.CDS.72 | -
glycine transport in via sodium symport (periplasm) | Glycine [extracellular space] + Na+ [extracellular space] ⇌ Glycine [cytosol] + Na+ [cytosol] | several | - | bin28.fa_assembly.RAST.CDS.87_mRNA and bin28.fa_assembly.RAST.CDS.1122 and bin28.fa_assembly.RAST.CDS.87 and bin28.fa_assembly.RAST.CDS.1122_mRNA | -
acetate reversible transport via proton symport | Acetate [extracellular space] + H+ [extracellular space] ⇌ Acetate [cytosol] + H+ [cytosol] | several | 2.A.1.13.- | - | -
formate transport in via proton symport | Formate [extracellular space] + H+ [extracellular space] ⇌ Formate [cytosol] + H+ [cytosol] | several | - | - | -

Genes: bin28.fa_assembly.RAST.CDS.1146_mRNA, bin28.fa_assembly.RAST.CDS.1146, bin28.fa_assembly.RAST.CDS.514, bin28.fa_assembly.RAST.CDS.514_mRNA, bin28.fa_assembly.RAST.CDS.319, bin28.fa_assembly.RAST.CDS.319_mRNA, bin28.fa_assembly.RAST.CDS.361_mRNA, bin28.fa_assembly.RAST.CDS.361, bin28.fa_assembly.RAST.CDS.254_mRNA, bin28.fa_assembly.RAST.CDS.254, bin28.fa_assembly.RAST.CDS.248, bin28.fa_assembly.RAST.CDS.247_mRNA, bin28.fa_assembly.RAST.CDS.253, bin28.fa_assembly.RAST.CDS.1063_mRNA, bin28.fa_assembly.RAST.CDS.247, bin28.fa_assembly.RAST.CDS.1063, bin28.fa_assembly.RAST.CDS.248_mRNA, bin28.fa_assembly.RAST.CDS.253_mRNA, bin28.fa_assembly.RAST.CDS.98, bin28.fa_assembly.RAST.CDS.1304, bin28.fa_assembly.RAST.CDS.98_mRNA, bin28.fa_assembly.RAST.CDS.1304_mRNA, bin28.fa_assembly.RAST.CDS.60_mRNA, bin28.fa_assembly.RAST.CDS.60, bin28.fa_assembly.RAST.CDS.72_mRNA, bin28.fa_assembly.RAST.CDS.72, bin28.fa_assembly.RAST.CDS.87_mRNA, bin28.fa_assembly.RAST.CDS.1122, bin28.fa_assembly.RAST.CDS.87, bin28.fa_assembly.RAST.CDS.1122_mRNA